Gut microbiome atlas model msp_0305: Vitamin B6 metabolism
Organism: Roseburia sp. CAG:303 (metagenomic species pangenome msp_0305)
6 reactions.
The model file names no subsystems; reactions are grouped by the subsystem or pathway that their identifiers have in BiGG, VMH, KEGG or MetaCyc, so a group may be only a fragment of its pathway.

1. ATP:pyridoxal 5'-phosphotransferase (rxn00124), EC 2.7.1.35
   ATP + Pyridoxal → ADP + Pyridoxal phosphate  (cytosol)

2. Pyridoxine:NADP+ 4-oxidoreductase (rxn01249), EC 1.1.1.65
   NADPH + H+ + Pyridoxal → NADP + Pyridoxol  (cytosol)

3. ATP:pyridoxal 5'-phosphotransferase (rxn01396), EC 2.7.1.35
   ATP + Pyridoxol → ADP + Pyridoxine phosphate  (cytosol)

4. ATP:pyridoxal 5'-phosphotransferase (rxn01807), EC 2.7.1.35
   ATP + PM → ADP + Pyridoxamine phosphate  (cytosol)

5. O-Phospho-4-hydroxy-L-threonine:2-oxoglutarate aminotransferase (rxn03445), EC 2.6.1.52
   2-Oxoglutarate + 4-(Phosphonooxy)-threonine ⇌ L-Glutamate + 2-Oxo-3-hydroxy-4-phosphobutanoate  (cytosol)

6. O-Phospho-4-hydroxy-L-threonine phospho-lyase (adding water) (rxn03446), EC 4.2.3.1
   H2O + 4-(Phosphonooxy)-threonine → Phosphate + H+ + 4-Hydroxy-L-threonine  (cytosol)